One subsystem of AGORA 1.03 Streptococcus constellatus subsp. constellatus SK53, a genome-scale metabolic model of Streptococcus constellatus subsp. constellatus SK53: 3 reactions and 1 gene.

1. NADH peroxidase
   Hydrogen peroxide + H+ + NADH <=> 2 H2O + NAD+  (cytosol)
   Genes: g.24158.CDS.182 or g.24158.CDS.182

2. Carboxylic Acid Dissociation
   CO2 + H2O <=> H+ + Bicarbonate  (cytosol)

3. Inorganic Triphosphatase, EC 3.6.1.25
   H2O + triphosphate(5-) => H+ + phosphate + Diphosphate  (cytosol)

Subsystem: Miscellaneous